One subsystem of 0349f526-7816-4a7d-9967-1f75dd9ff00a (blhansen/GEM_method_review), a genome-scale metabolic model of an organism or community that the file does not name: 5 reactions and 12 genes.
The model file names no subsystems; reactions are grouped by the subsystem or pathway that their identifiers have in BiGG, VMH, KEGG or MetaCyc, so a group may be only a fragment of its pathway.

1. 3-hydroxyacyl-CoA dehydratase (3-hydroxyisobutyryl-CoA) (mitochondria), EC 4.2.1.17
   methacrylyl-CoA + H2O ⇌ 3-hydroxy-2-methylpropanoyl-CoA  (mitochondrion)
   Genes: HGNC:3151 or (HGNC:4801 and HGNC:4803)

2. 2-Methylprop-2-enoyl-CoA (2-Methylbut-2-enoyl-CoA), mitochondrial, EC 4.2.1.17
   2-methylcrotonoyl-CoA(4-) + H2O ⇌ (2S,3S)-3-hydroxy-2-methylbutanoyl-CoA(4-)  (mitochondrion)
   Genes: HGNC:3151 or (HGNC:4801 and HGNC:4803)

3. 3-hydroxyacyl-CoA dehydrogenase (2-Methylacetoacetyl-CoA), mitochondrial, EC 1.1.1.178, 1.1.1.35
   (2S,3S)-3-hydroxy-2-methylbutanoyl-CoA(4-) + NAD(1-) ⇌ 2-methylacetoacetyl-CoA(4-) + H+ + NADH(2-)  (mitochondrion)
   Genes: HGNC:3247 or HGNC:4799 or HGNC:4800

4. acetyl-CoA C-acetyltransferase, mitochondrial, EC 2.3.1.16, 2.3.1.9
   2-methylacetoacetyl-CoA(4-) + coenzyme A(4-) ⇌ acetyl-CoA(4-) + propionyl-CoA(4-)  (mitochondrion)
   Genes: HGNC:4803 or HGNC:83 or HGNC:93

5. 2-oxoisovalerate dehydrogenase (acylating; 4-methyl-2-oxopentaoate), mitochondrial, EC 1.2.1, 1.2.1.25
   4-methyl-2-oxopentanoate + coenzyme A(4-) + NAD(1-) → CO2 + isovaleryl-CoA(4-) + NADH(2-)  (mitochondrion)
   Genes: (HGNC:2698 and HGNC:HGNC:987 and HGNC:986 and HGNC:HGNC:2898) or (HGNC:2698 and HGNC:HGNC:2898 and HGNC:HGNC:987 and HGNC:986)

Subsystem: Valine, leucine, and isoleucine metabolism